A KEGG organism pathway
Organism: Psychrobacter sp. KFRI-CH2-11 (Prokaryotes > Bacteria > other Gammaproteobacteria > Psychrobacter)
Projected from a reference pathway through KEGG orthologs, so not all of it need apply to this organism.

Reactions
* Long-chain acyl-CoA => Long-chain aldehyde. Long-chain aldehyde + CoA + NADP+ <=> Long-chain acyl-CoA + NADPH + H+ (R02620, EC 1.2.1.-). Catalysed by fatty acyl-CoA reductase: AADH33_05575.
* Long-chain acyl-CoA + Primary alcohol => Wax ester. Long-chain acyl-CoA + Long-chain alcohol <=> CoA + Wax ester (R13459, EC 2.3.1.75). Catalysed by wax synthase / diacylglycerol O-acyltransferase: AADH33_11585.

The pathway described above: Cutin, suberine and wax biosynthesis - Psychrobacter sp. KFRI-CH2-11
KEGG pathway psyk00073
Class: Metabolism > Lipid metabolism
